AGORA 1.03 Megamonas funiformis YIT 11815: Lipopolysaccharide biosynthesis
Organism: Megamonas funiformis YIT 11815
31 reactions and 13 genes.

reaction | equation | compartment | EC | gene rule | PMID
GLCTR4r: Glucosyltransferase IV, reversible | phosphate + Sucrose <=> D-Fructose + D-Glucose 1-phosphate | cytosol | - | g.27486.CDS.544 | -
KDOPSr: 3-deoxy-D-manno-octulosonic-acid 8-phosphate synthease, reversible | D-Arabinose 5-phosphate + H2O + Phosphoenolpyruvate <=> 3-Deoxy-D-manno-octulosonate 8-phosphate + phosphate | cytosol | - | g.27486.CDS.2128 | -
KDOPP: 3-deoxy-manno-octulosonate-8-phosphatase | H2O + 3-Deoxy-D-manno-octulosonate 8-phosphate => 3-Deoxy-D-manno-2-octulosonate + phosphate | cytosol | 3.1.3.45 | g.27486.CDS.1964 | -
KDOCT2: 3-deoxy-manno-octulosonate cytidylyltransferase | CTP + 3-Deoxy-D-manno-2-octulosonate => CMP-3-deoxy-D-manno-octulosonate + Diphosphate | cytosol | 2.7.7.38 | g.27486.CDS.2435 or g.27486.CDS.1104 | -
CDOSKT: 3-deoxy-D-manno-octulosonic acid transferase | CMP-3-deoxy-D-manno-octulosonate + KDO-lipid IV(A) <=> CMP + H+ + KDO(2)-lipid IV(A) | cytosol | - | g.27486.CDS.2254 | -
EDTXS1: Endotoxin Synthesis (lauroyl transferase) | Dodecanoyl-ACP (n-C12:0ACP) + KDO(2)-lipid IV(A) => acyl carrier protein + KDO(2)-lipid IV(A) with laurate | cytosol | 2.3.1.241 | g.27486.CDS.2007 or g.27486.CDS.2076 | -
EDTXS2: Endotoxin Synthesis (myristoyl transferase) | KDO(2)-lipid IV(A) with laurate + Myristoyl-ACP (n-C14:0ACP) => acyl carrier protein + KDO(2)-lipid (A) | cytosol | 2.3.1.243 | unknown gene | -
HEPT1: heptosyltransferase I (LPS core synthesis) | ADP-L-glycero-D-manno-heptose + KDO(2)-lipid (A) => ADP + H+ + heptosyl-kdo2-lipidA | cytosol | 2.4 | unknown gene | -
HEPT2: heptosyltransferase II (LPS core synthesis) | ADP-L-glycero-D-manno-heptose + heptosyl-kdo2-lipidA => ADP + H+ + heptosyl-heptosyl-kdo2-lipidA | cytosol | 2 | unknown gene | -
HEPK1: LPS heptose kinase I (LPS core synthesis) | ATP + heptosyl-heptosyl-kdo2-lipidA => ADP + H+ + phospho-heptosyl-heptosyl-kdo2-lipidA | cytosol | - | unknown gene | -
HEPT3: heptosyltransferase III (LPS core synthesis) | ADP-L-glycero-D-manno-heptose + phospho-heptosyl-heptosyl-kdo2-lipidA => ADP + H+ + heptosyl-phospho-heptosyl-heptosyl-kdo2-lipidA | cytosol | - | g.27486.CDS.2172 | -
HEPK2: LPS heptose kinase II (LPS core synthesis) | ATP + heptosyl-phospho-heptosyl-heptosyl-kdo2-lipidA => ADP + H+ + phospho-heptosyl-phospho-heptosyl-heptosyl-kdo2-lipidA | cytosol | - | unknown gene | -
MOAT3C: 3-deoxy-D-manno-octulosonic acid transferase III (LPS core biosynthesis) | CMP-3-deoxy-D-manno-octulosonate + phospho-heptosyl-phospho-heptosyl-heptosyl-kdo2-lipidA => CMP + H+ + kdo-phospho-heptosyl-phospho-heptosyl-heptosyl-kdo2-lipidA | cytosol | - | unknown gene | -
RHAT1: rhamnosyltransferase I (LPS core biosynthesis) | dTDP-L-rhamnose + kdo-phospho-heptosyl-phospho-heptosyl-heptosyl-kdo2-lipidA => dTDP + H+ + inner core oligosaccharide lipid A (E coli) | cytosol | - | unknown gene | -
GLCTR1: glucosyltransferase I (LPS core synthesis) | inner core oligosaccharide lipid A (E coli) + UDPglucose => glucosyl-inner core oligosaccharide lipid A + H+ + UDP | cytosol | - | unknown gene | -
GALT1: galactosyltransferase I (LPS core synthesis) | glucosyl-inner core oligosaccharide lipid A + UDPglucose => galactosyl-glucosyl-inner core oligosaccharide lipid A + H+ + UDP | cytosol | - | unknown gene | -
GLCTR2: glucosyltransferase II (LPS core synthesis) | galactosyl-glucosyl-inner core oligosaccharide lipid A + UDPglucose => glucosyl-galactosyl-glucosyl-inner core oligosaccharide lipid A + H+ + UDP | cytosol | - | unknown gene | -
GLCTR3: glucosyltransferase III (LPS core synthesis) | glucosyl-galactosyl-glucosyl-inner core oligosaccharide lipid A + UDPglucose => glucosyl-glucosyl-galactosyl-glucosyl-inner core oligosaccharide lipid A + H+ + UDP | cytosol | - | unknown gene | -
HEPT4: heptosyltransferase IV (LPS core synthesis) | ADP-L-glycero-D-manno-heptose + glucosyl-glucosyl-galactosyl-glucosyl-inner core oligosaccharide lipid A => ADP + core oligosaccharide lipid A + H+ | cytosol | 2.4.1.56 | unknown gene | -
MOAT: 3-deoxy-D-manno-octulosonic acid transferase | CMP-3-deoxy-D-manno-octulosonate + 2,3,23-Tetrakis(beta-hydroxymyristoyl)-D-glucosaminyl-1,6-beta-D-glucosamine 1,4-bisphosphate => CMP + H+ + KDO-lipid IV(A) | cytosol | 2.4.99.12 | g.27486.CDS.2254 | -
S7PIr: sedoheptulose 7-phosphate isomerase (reversible) | Sedoheptulose 7-phosphate <=> D-Glycero-D-manno-heptose 7-phosphate | cytosol | - | unknown gene | -
GMHEPK: D-glycero-D-manno-heptose 7-phosphate kinase | ATP + D-Glycero-D-manno-heptose 7-phosphate => ADP + D-Glycero-D-manno-heptose 1,7-bisphosphate + H+ | cytosol | - | unknown gene | -
GMHEPPA: D-glycero-D-manno-heptose 1,7-bisphosphate phosphatase | D-Glycero-D-manno-heptose 1,7-bisphosphate + H2O => D-Glycero-D-manno-heptose 1-phosphate + phosphate | cytosol | - | unknown gene | -
GMHEPAT: D-glycero-D-manno-hepose 1-phosphate adenyltransferase | ATP + D-Glycero-D-manno-heptose 1-phosphate + H+ => ADP-D-glycero-D-manno-heptose + Diphosphate | cytosol | 2.7.7.70 | unknown gene | -
AGMHE: ADP-D-glycero-D-manno-heptose epimerase | ADP-D-glycero-D-manno-heptose => ADP-L-glycero-D-manno-heptose | cytosol | 5.1.3.20 | unknown gene | -
TDPDRRr: dTDP-4-dehydrorhamnose reductase, reversible | dTDP-4-dehydro-6-deoxy-L-mannose(2-) + H+ + NADPH <=> dTDP-L-rhamnose + NADP+ | cytosol | - | g.27486.CDS.2170 or g.27486.CDS.2170 | -
UHGADA: UDP-3-O-acetylglucosamine deacetylase | H2O + UDP-3-O-(3-hydroxytetradecanoyl)-N-acetylglucosamine => acetate + UDP-3-O-(3-hydroxytetradecanoyl)-D-glucosamine | cytosol | 3.5.1.108 | g.27486.CDS.2149 | -
U23GAAT: UDP-3-O-(3-hydroxymyristoyl)glucosamine acyltransferase | (R)-3-Hydroxytetradecanoyl-[acyl-carrier protein] + UDP-3-O-(3-hydroxytetradecanoyl)-D-glucosamine => acyl carrier protein + H+ + UDP-2,3-bis(3-hydroxytetradecanoyl)glucosamine | cytosol | 2.3.1.191 | g.27486.CDS.2225 | -
LPADSS: Lipid A disaccaride synthase | 2,3-Bis(3-hydroxytetradecanoyl)-beta-D-glucosaminyl 1-phosphate + UDP-2,3-bis(3-hydroxytetradecanoyl)glucosamine => H+ + Lipid A Disaccharide + UDP | cytosol | 2.4.1.182 | g.27486.CDS.2440 | -
TDSK: Tetraacyldisaccharide 4kinase | ATP + Lipid A Disaccharide => ADP + H+ + 2,3,23-Tetrakis(beta-hydroxymyristoyl)-D-glucosaminyl-1,6-beta-D-glucosamine 1,4-bisphosphate | cytosol | 2.7.1.130 | unknown gene | -
USHD: UDP-sugar hydrolase | H2O + UDP-2,3-bis(3-hydroxytetradecanoyl)glucosamine => 2 H+ + 2,3-Bis(3-hydroxytetradecanoyl)-beta-D-glucosaminyl 1-phosphate + UMP | cytosol | 3.6.1.54 | unknown gene | -